# Nucleotide metabolism - Candidatus Portiera aleyrodidarum AF-CAI
KEGG pathway pli01232
Organism: Candidatus Portiera aleyrodidarum AF-CAI (Prokaryotes > Bacteria > other Gammaproteobacteria > Portiera)
Genes are placed on KEGG's reference pathway by orthology. The organism may not use every step.
Class: Pathway map

Reactions:
  Uracil => UMP. UMP + Diphosphate <=> Uracil + 5-Phospho-alpha-D-ribose 1-diphosphate (R00966, EC 2.4.2.9). Catalysed by uracil phosphoribosyltransferase: upp (PLF_249).
